One subsystem of SRR9275304.asm1 (Gibbons-Lab/2021_microbiome_course_data), a genome-scale metabolic model of an organism or community that the file does not name: 5 reactions and 2 genes.
The model file names no subsystems; reactions are grouped by the subsystem or pathway that their identifiers have in BiGG, VMH, KEGG or MetaCyc, so a group may be only a fragment of its pathway.

reaction | equation | compartment | EC | gene rule | PMID
Benzyl alcohol dehydrogenase | Benzyl alcohol + Nicotinamide adenine dinucleotide <=> Benzaldehyde + H+ + Nicotinamide adenine dinucleotide - reduced | cytosol | 1.1.1.1, 1.1.1.21, 1.1.1.90 | k141_53_55 | -
Benzaldehyde dehydrogenase | Benzaldehyde + H2O + Nicotinamide adenine dinucleotide <=> Benzoate + 2 H+ + Nicotinamide adenine dinucleotide - reduced | cytosol | 1.2.1.28, 1.2.1.29 | - | -
Succinyl:benzoate CoA transferase | Benzoate + 4 H+ + Succinyl-CoA <=> Benzoyl-CoA + Succinate | cytosol | - | - | -
Benzoylsuccinyl-CoA thiolase | Coenzyme A + 4 H+ + O-Succinylbenzoyl-CoA <=> Benzoyl-CoA + Succinyl-CoA | cytosol | - | - | -
2-[hydroxy(phenyl)methyl]-succinyl-CoA dehydrogenase | (Hydroxymethylphenyl)succinyl-CoA + Nicotinamide adenine dinucleotide <=> H+ + Nicotinamide adenine dinucleotide - reduced + O-Succinylbenzoyl-CoA | cytosol | - | k141_45_41 | -

Genes: k141_53_55, k141_45_41

Subsystem: Aromatic Compound degradation